AGORA2 Staphylococcus aureus subsp aureus ED133: Tryptophan metabolism
Organism: Staphylococcus aureus subsp aureus ED133
9 reactions and 14 genes.

1. Acetyl Coenzyme A C-Acetyltransferase, EC 2.3.1.9
   2 Acetyl-CoA <-> Acetoacetyl-CoA + CoA  (cytosol)
   Genes: (SAOV_RS00870 or SAOV_RS01930 or SAOV_RS03135) or (SAOV_RS01930 or SAOV_RS03135)
   Rhea 21039; KEGG R00238; MetaNetX MNXR95194

2. anthranilate synthase, EC 4.1.3.27
   chorismate + L-glutamine -> anthranilate + L-glutamate + H+ + Pyruvate  (cytosol)
   Genes: 685039.3.1435_1.peg or 685039.3.1436_2.peg
   MetaNetX MNXR32743

3. anthranilate phosphoribosyltransferase, EC 2.4.2.18
   anthranilate + 5-Phospho-alpha-D-ribose 1-diphosphate -> Diphosphate + N-(5-Phospho-D-ribosyl)anthranilate  (cytosol)
   Genes: 685039.3.1437_5.peg
   MetaNetX MNXR68365

4. phosphoribosylanthranilate isomerase, EC 5.3.1.24
   N-(5-Phospho-D-ribosyl)anthranilate <-> 1-(2-Carboxyphenylamino)-1-deoxy-D-ribulose 5-phosphate  (cytosol)
   Genes: 685039.3.1439_6.peg
   MetaNetX MNXR4422

5. indole-3-glycerol-phosphate synthase, EC 4.1.1.48
   1-(2-Carboxyphenylamino)-1-deoxy-D-ribulose 5-phosphate + H+ -> C-(3-Indolyl)-glycerol 3-phosphate + CO2 + H2O  (cytosol)
   Genes: 685039.3.1438_9.peg
   MetaNetX MNXR3091

6. tryptophan synthase (indoleglycerol phosphate), EC 4.2.1.20
   C-(3-Indolyl)-glycerol 3-phosphate + L-serine -> Glyceraldehyde 3-phosphate + H2O + L-tryptophan  (cytosol)
   Genes: 685039.3.1440_11.peg or 685039.3.1441_10.peg
   MetaNetX MNXR7565

7. (1S,2R)-1-C-(indol-3-yl)glycerol 3-phosphate, EC 4.2.1.20
   C-(3-Indolyl)-glycerol 3-phosphate <-> Glyceraldehyde 3-phosphate + Indole  (cytosol)
   Genes: SAOV_RS07195 and SAOV_RS07190
   MetaNetX MNXR9546

8. tryptophan synthase (indole), EC 4.2.1.122, 4.2.1.20
   Indole + L-serine -> H2O + L-tryptophan  (cytosol)
   Genes: SAOV_RS07195 and SAOV_RS07190

9. anthranilate synthase 2, EC 4.1.3.27
   chorismate + Ammonium -> anthranilate + H2O + H+ + Pyruvate  (cytosol)
   Genes: SAOV_RS07170 and SAOV_RS07165
   MetaNetX MNXR81688